One subsystem of allOutput (diCenzo-GC/S_meliloti_pSymA_swapping), a genome-scale metabolic model of an organism or community that the file does not name: 21 reactions and 35 genes.
The model file names no subsystems; reactions are grouped by the subsystem or pathway that their identifiers have in BiGG, VMH, KEGG or MetaCyc, so a group may be only a fragment of its pathway.

reaction | equation | compartment | EC | gene rule | PMID
ATP:D-ribose 5-phosphotransferase | ATP + D-Ribose <-> ADP + ribose-5-phosphate | cytosol | 2.7.1.15 | Annotated_BL225C.CDS.7198 | -
ATP:D-ribose-5-phosphate pyrophosphotransferase | ATP + ribose-5-phosphate <-> AMP + PRPP | cytosol | 2.7.6.1 | Annotated_BL225C.CDS.9307 | -
D-Ribose-5-phosphate ketol-isomerase | ribose-5-phosphate <-> D-Ribulose5-phosphate | cytosol | 5.3.1.6 | (Annotated_BL225C.CDS.9181 or Annotated_BL225C.CDS.13014) or Annotated_BL225C.CDS.8741 | -
D-Ribulose-5-phosphate 3-epimerase | D-Ribulose5-phosphate <-> D-Xylulose5-phosphate | cytosol | 5.1.3.1 | Annotated_BL225C.CDS.8642 or Annotated_BL225C.CDS.13184 | -
D-Xylulose 5-phosphate D-glyceraldehyde-3-phosphate-lyase | H+ + Phosphate + D-Xylulose5-phosphate -> H2O + Glyceraldehyde3-phosphate + Acetylphosphate | cytosol | 4.1.2.22, 4.1.2.9 | (Annotated_BL225C.CDS.10348) or (Annotated_BL225C.CDS.11287) | -
2-Deoxy-D-ribose-5-phosphate acetaldehyde-lyase | deoxyribose-5-phosphate <-> Glyceraldehyde3-phosphate + Acetaldehyde | cytosol | 4.1.2.4 | Annotated_BL225C.CDS.9520 or Annotated_BL225C.CDS.12588 | -
Sedoheptulose-7-phosphate:D-glyceraldehyde-3-phosphate | Glyceraldehyde3-phosphate + Sedoheptulose7-phosphate <-> ribose-5-phosphate + D-Xylulose5-phosphate | cytosol | 2.2.1.1 | (Annotated_BL225C.CDS.9727 or Annotated_BL225C.CDS.13179 or Annotated_BL225C.CDS.9530) or Annotated_BL225C.CDS.8584 or Annotated_BL225C.CDS.8585 | -
D-Ribose 1,5-phosphomutase | Ribose 1-phosphate <-> ribose-5-phosphate | cytosol | 5.4.2.2, 5.4.2.7 | Annotated_BL225C.CDS.10378 | -
Sedoheptulose-7-phosphate:D-glyceraldehyde-3-phosphate | Glyceraldehyde3-phosphate + Sedoheptulose7-phosphate <-> D-fructose-6-phosphate + D-Erythrose4-phosphate | cytosol | 2.2.1.2 | Annotated_BL225C.CDS.10001 | -
2-dehydro-3-deoxy-D-gluconate-6-phosphate | 2-Keto-3-deoxy-6-phosphogluconate <-> Pyruvate + Glyceraldehyde3-phosphate | cytosol | 4.1.2.-, 4.1.2.14 | Annotated_BL225C.CDS.9515 or Annotated_BL225C.CDS.9846 | -
D-Glucono-1,5-lactone lactonohydrolase | H2O + Gluconolactone -> H+ + GLCN | cytosol | 3.1.1.17 | Annotated_BL225C.CDS.11041 or Annotated_BL225C.CDS.12938 | -
D-gluconate hydro-lyase | GLCN -> H2O + 2-keto-3-deoxygluconate | cytosol | 4.2.1.140, 4.2.1.39 | Annotated_BL225C.CDS.10965 or Annotated_BL225C.CDS.12886 | -
ATP:2-dehydro-3-deoxy-D-gluconate 6-phosphotransferase | ATP + 2-keto-3-deoxygluconate <-> ADP + 2-Keto-3-deoxy-6-phosphogluconate | cytosol | 2.7.1.178, 2.7.1.45 | Annotated_BL225C.CDS.9365 | -
ATP:D-Gluconate 6-phosphotransferase | ATP + GLCN <-> ADP + 6-Phospho-D-gluconate | cytosol | 2.7.1.12 | Annotated_BL225C.CDS.12689 or Annotated_BL225C.CDS.12464 | -
6-Phospho-D-gluconate:NADP+ 2-oxidoreductase (decarboxylating) | NADP + 6-Phospho-D-gluconate -> NADPH + CO2 + D-Ribulose5-phosphate | cytosol | 1.1.1.351, 1.1.1.44 | Annotated_BL225C.CDS.8877 | -
6-Phospho-D-gluconate hydro-lyase | 6-Phospho-D-gluconate -> H2O + 2-Keto-3-deoxy-6-phosphogluconate | cytosol | 4.2.1.12 | Annotated_BL225C.CDS.7454 or Annotated_BL225C.CDS.11065 | -
D-Gluconate:(acceptor) 2-oxidoreductase | FAD + GLCN <-> FADH2 + 2-Dehydro-D-gluconate | cytosol | 1.1.99.3 | Annotated_BL225C.CDS.11401 or Annotated_BL225C.CDS.11402 | -
beta-D-Glucose-6-phosphate:NADP+ 1-oxoreductase | NADP + beta-D-Glucose 6-phosphate <-> NADPH + H+ + 6-phospho-D-glucono-1-5-lactone | cytosol | 1.1.1.49 | Annotated_BL225C.CDS.7456 | -
6-Phospho-D-glucono-1,5-lactone lactonohydrolase | H2O + 6-phospho-D-glucono-1-5-lactone -> H+ + 6-Phospho-D-gluconate | cytosol | 3.1.1.31 | Annotated_BL225C.CDS.7455 | -
2-Deoxy-D-ribose 1-phosphate 1,5-phosphomutase | deoxyribose-1-phosphate <-> deoxyribose-5-phosphate | cytosol | 5.4.2.7 | Annotated_BL225C.CDS.10378 | -
Deoxyribokinase | ADP + deoxyribose-5-phosphate <-> ATP + Thyminose | cytosol | 2.7.1.15 | Annotated_BL225C.CDS.10373 | -

Subsystem: Pentose phosphate pathway